One subsystem of LF82 (PaulineGHG/aucomana), a genome-scale metabolic model of an organism or community that the file does not name: 5 reactions and 5 genes.

1. IMP 1,2-hydrolase (decyclizing)
   IMP + H2O ⇌ 5-formamido-1-(5-phospho-D-ribosyl)-imidazole-4-carboxamide  (cytosol)
   Genes: LF82_1779

2. 5-amino-1-(5-phospho-D-ribosyl)imidazole:carbon-dioxide ligase
   hydrogencarbonate + ATP + 5-amino-1-(5-phospho-β-D-ribosyl)imidazole → 2 H+ + N5-carboxyaminoimidazole ribonucleotide + ADP + phosphate  (cytosol)
   Genes: LF82_1780

3. Phosphoribosylaminoimidazole carboxylase catalytic
   N5-carboxyaminoimidazole ribonucleotide → 5-amino-1-(5-phospho-D-ribosyl)imidazole-4-carboxylate  (cytosol)
   Genes: LF82_1777

4. 1-(5-Phosphoribosyl)-5-amino-4-carboxyimidazole:L-aspartate ligase
   ATP + L-aspartate + 5-amino-1-(5-phospho-D-ribosyl)imidazole-4-carboxylate → H+ + ADP + phosphate + 5'-phosphoribosyl-4-(N-succinocarboxamide)-5-aminoimidazole  (cytosol)
   Genes: LF82_1775

5. adenylosuccinate lyase
   5'-phosphoribosyl-4-(N-succinocarboxamide)-5-aminoimidazole ⇌ 5-amino-1-(5-phospho-D-ribosyl)imidazole-4-carboxamide + fumarate  (cytosol)
   Genes: LF82_1774

Subsystem: inosine-5'-phosphate biosynthesis III